One subsystem of Gut microbiome atlas model msp_1631, a genome-scale metabolic model of Oxalobacter formigenes 2 (metagenomic species pangenome msp_1631): 3 reactions.
The model file names no subsystems; reactions are grouped by the subsystem or pathway that their identifiers have in BiGG, VMH, KEGG or MetaCyc, so a group may be only a fragment of its pathway.

reaction | equation | compartment | EC | gene rule | PMID
Butanoyl-CoA:acetoacetate CoA-transferase | Butyryl-CoA + Acetoacetate <=> Butyrate + Acetoacetyl-CoA | cytosol | 2.8.3.9 | - | -
4-Trimethylammoniobutanal:NAD+ 1-oxidoreductase | H2O + NAD + 4-Trimethylammoniobutanal => NADH + 2 H+ + gamma-butyrobetaine | cytosol | 1.2.1.3, 1.2.1.47 | - | -
5,10-Methylenetetrahydrofolate:glycine hydroxymethyltransferase | Glycine + 4-Trimethylammoniobutanal <=> 3-Hydroxy-N6,N6,N6-trimethyl-L-lysine | cytosol | 2.1.2.1, 4.1.2.- | - | -

Subsystem: Lysine degradation